One subsystem of AGORA2 Escherichia coli O157 H7 EDL933, a genome-scale metabolic model of Escherichia coli O157 H7 EDL933, version 2.01: 6 reactions and 11 genes.

1. GTP:alpha-D-glucose-1-phosphate guanylyltransferase
   D-Glucose 1-phosphate + GTP + proton → GDP-glucose + Diphosphate  (cytosol)
   Genes: Z_RS05790 or WP_000011613.1

2. CDP-3,6-dideoxy-D-glucose 2-epimerase
   CDP-3,6-dideoxy-D-glucose ⇌ CDP-3,6-dideoxy-D-mannose  (cytosol)
   Genes: WP_000866672.1 or Z_RS24900

3. ADP:glucose-1-phosphate adenylyltransferase
   ADP + D-Glucose 1-phosphate + proton ⇌ ADP alpha-D-glucoside(2-) + hydrogenphosphate  (cytosol)
   Genes: WP_001090366.1

4. Glucose-1-Phosphate Thymidylyltransferase, EC 2.7.7.24
   dTTP + D-Glucose 1-phosphate + proton → dTDP-glucose(2-) + Diphosphate  (cytosol)
   Genes: Z_RS24915 or WP_000676061.1

5. DTDPglucose 4, 6-Dehydratase, EC 4.2.1.46
   dTDP-glucose(2-) → dTDP-4-dehydro-6-deoxy-alpha-D-glucose(2-) + Water  (cytosol)
   Genes: WP_001226618.1 or Z_RS24910

6. ATP:D-ribose-5-phosphate 1-phosphotransferase
   ATP + alpha-D-Ribose 5-phosphate ⇌ ADP + proton + D-Ribose 1,5-bisphosphate  (cytosol)
   Genes: Z_RS09420 or WP_000068081.1

Genes: Z_RS05790, WP_000011613.1, WP_000866672.1, Z_RS24900, WP_001090366.1, Z_RS24915, WP_000676061.1, Z_RS09420, WP_000068081.1, WP_001226618.1, Z_RS24910

Subsystem: Nucleotide sugar metabolism